Pseudomonas_aeruginosa_PAO1_SEED_model (yw595/SEED): Reactions with no subsystem (part 4 of 5)
Organism: Pseudomonas aeruginosa PAO1
748 reactions and 508 genes.

reaction | equation | compartment | EC | gene rule | PMID
rxn05460: 3-Oxooctodecanoyl-ACP:malonyl-[acyl-carrier-protein] C-acyltransferase (decarboxylating) | H+ + hexadecanoyl-acp + Malonyl-acyl-carrierprotein- -> CO2 + ACP + 3-Oxooctodecanoyl-ACP | cytosol | 2.3.1.0 | peg.2965 | -
rxn05461: 3-Hydroxyoctodecanoyl-ACP:NADP+ oxidoreductase | NADPH + H+ + 3-Oxooctodecanoyl-ACP <-> NADP + 3-Hydroxyoctodecanoyl-ACP | cytosol | 1.1.1.0 | peg.2967 | -
rxn05462: trans-Octodec-2-enoyl-ACP hydro-lyase | 3-Hydroxyoctodecanoyl-ACP <-> H2O + trans-Octodec-2-enoyl-ACP | cytosol | 4.2.1.0 | peg.3645 | -
rxn05464: trans-Octodec-2-enoyl-ACP:NAD+ oxidoreductase (A-specific) | NADH + H+ + trans-Octodec-2-enoyl-ACP -> NAD + Octodecanoyl-ACP | cytosol | 1.3.1.0 | peg.1807 | -
rxn05555: iron (II) transport via ABC system | H2O [cytosol] + ATP [cytosol] + Fe2+ [extracellular] -> ADP [cytosol] + Phosphate [cytosol] + H+ [cytosol] + Fe2+ [cytosol] | several | - | peg.4358 | -
rxn00056: Fe(II):oxygen oxidoreductase | O2 + 4 H+ + 4 Fe2+ <-> 2 H2O + 4 fe3 | cytosol | 1.16.3.1 | peg.963 | -
rxn03241: (S)-3-Hydroxytetradecanoyl-CoA hydro-lyase | (S)-3-Hydroxytetradecanoyl-CoA <-> H2O + (2E)-Tetradecenoyl-CoA | cytosol | 4.2.1.17 | (peg.1241) or (peg.2767) or (peg.2841) or (peg.3014) or (peg.3426) or (peg.4330) or (peg.4977) or (peg.5185) | -
rxn10014: acyl-CoA dehydrogenase (tetradecanoyl-CoA) | NADH + H+ + (2E)-Tetradecenoyl-CoA -> NAD + Myristoyl-CoA | cytosol | 1.3.99.3 | (peg.1632) or (peg.2815) or (peg.4435) or (peg.4976) | -
rxn12851: Gly-Try ABC transporters | H2O [cytosol] + ATP [cytosol] + Gly-Tyr [extracellular] -> ADP [cytosol] + Phosphate [cytosol] + Gly-Tyr [cytosol] | several | 3.A.1.5.- | (peg.1810) or (peg.4496 and peg.4497) or (peg.4500 and peg.4502 and peg.4503 and peg.4504 and peg.4505 and peg.4506) or (peg.5314) | -
rxn05153: Sulfate-ABC transport | H2O [cytosol] + ATP [cytosol] + Sulfate [extracellular] -> ADP [cytosol] + Phosphate [cytosol] + Sulfate [cytosol] + H+ [cytosol] | several | 3.6.3.25 | peg.281 and peg.282 and peg.283 and peg.284 | -
rxn05651: sulfate transport in via proton symport | Sulfate [extracellular] + H+ [extracellular] <-> Sulfate [cytosol] + H+ [cytosol] | several | 2.A.53.-.- | (peg.2563) or (peg.29) | -
rxn09240: Sulfate adenyltransferase | H2O + ATP + GTP + Sulfate <-> Phosphate + PPi + GDP + APS | cytosol | 2.7.7.4 | peg.4442 and peg.4443 | -
rxn01647: Nicotinate D-ribonucleoside:orthophosphate ribosyltransferase | Phosphate + Nicotinate D-ribonucleoside <-> Niacin + Ribose 1-phosphate | cytosol | 2.4.2.1 | peg.313 | -
rxn01646: N-Ribosylnicotinamide:orthophosphate ribosyltransferase | Phosphate + N-Ribosylnicotinamide <-> Nicotinamide + Ribose 1-phosphate | cytosol | 2.4.2.1 | peg.313 | -
rxn10122: NADH dehydrogenase (ubiquinone-8 & 3.5 protons) | NADH [cytosol] + 4.5 H+ [cytosol] + Ubiquinone-8 [cytosol] <-> NAD [cytosol] + 3.5 H+ [extracellular] + Ubiquinol-8 [cytosol] | several | 1.6.5.3 | (peg.1884) or (peg.2637 and peg.2638 and peg.2639 and peg.2640 and peg.2641 and peg.2642 and peg.2643 and peg.2644 and peg.2645 and peg.2646 and peg.2647 and peg.2648 and peg.2649) | -
rxn01252: Pyridoxine:oxygen oxidoreductase (deaminating) | O2 + Pyridoxol -> H2O2 + Pyridoxal | cytosol | 1.1.3.12 | peg.3709 | -
rxn05247: FACOAL140(ISO) | ATP + CoA + H+ + fa1 -> PPi + AMP + fa1coa | cytosol | 6.2.1.3 | (peg.1618) or (peg.2557) or (peg.3299 and peg.3300) or (peg.3859) | -
rxn05594: Isethionate transport via ABC system | H2O [cytosol] + ATP [cytosol] + Isethionate [extracellular] -> ADP [cytosol] + Phosphate [cytosol] + H+ [cytosol] + Isethionate [cytosol] | several | - | (peg.2599) or (peg.3442 and peg.3443 and peg.3445 and peg.3447 and peg.3448 and peg.3449) | -
rxn01103: 3-Phospho-D-glyceroyl phosphate phosphohydrolase | H2O + 1,3-Bisphospho-D-glycerate -> Phosphate + 2 H+ + 3-Phosphoglycerate | cytosol | 3.6.1.7 | peg.955 | -
rxn05479: 3-Phospho-D-glycerate transport in/out via proton symport | H+ [extracellular] + 3-Phosphoglycerate [extracellular] <-> H+ [cytosol] + 3-Phosphoglycerate [cytosol] | several | - | BIOLOGGAPFILLING | -
rxn08975: NADH dehydrogenase (ubiquinone-8 ) | NADH + H+ + Ubiquinone-8 -> NAD + Ubiquinol-8 | cytosol | 1.6.5.2, 1.6.5.3, 1.6.5.9 | (peg.2691) or (peg.4538) | -
rxn05534: Dipeptide transport via ABC system (gly-glu) | H2O [cytosol] + ATP [cytosol] + gly-glu-L [extracellular] -> ADP [cytosol] + Phosphate [cytosol] + H+ [cytosol] + gly-glu-L [cytosol] | several | - | (peg.1810) or (peg.4496 and peg.4497) or (peg.4500 and peg.4502 and peg.4503 and peg.4504 and peg.4505 and peg.4506) or (peg.5314) | -
rxn05175: Spermidine-ABC transport | H2O [cytosol] + ATP [cytosol] + Spermidine [extracellular] -> ADP [cytosol] + Phosphate [cytosol] + H+ [cytosol] + Spermidine [cytosol] | several | 3.6.3.31 | (peg.204 and peg.205 and peg.206 and peg.207 and peg.296) or (peg.204 and peg.205 and peg.206 and peg.207 and peg.301 and peg.302 and peg.303 and peg.304 and peg.305) or (peg.296 and peg.324 and peg.325 and peg.326 and peg.327) or (peg.296 and peg.3607 and peg.3608 and peg.3609 and peg.3610) or (peg.296 and peg.603 and peg.604 and peg.605 and peg.606 and peg.607) or (peg.301 and peg.302 and peg.303 and peg.304 and peg.305 and peg.324 and peg.325 and peg.326 and peg.327) or (peg.301 and peg.302 and peg.303 and peg.304 and peg.305 and peg.3607 and peg.3608 and peg.3609 and peg.3610) or (peg.301 and peg.302 and peg.303 and peg.304 and peg.305 and peg.603 and peg.604 and peg.605 and peg.606 and peg.607) | -
rxn05618: manganese transport in via proton symport | Mn2+ [extracellular] + H+ [extracellular] -> Mn2+ [cytosol] + H+ [cytosol] | several | 2.A.55.-.- | (peg.4334) or (peg.810) | -
rxn00002: Urea-1-carboxylate amidohydrolase | H2O + 3 H+ + Allophanate -> 2 CO2 + 2 NH3 | cytosol | 3.5.1.54 | peg.4510 | -
rxn10060: NAD kinase (dTTP) | NAD + TTP <-> NADP + dTDP | cytosol | 2.7.1.23 | peg.3088 | -
rxn09225: rhamnosyltransferase I (LPS core biosynthesis) | dTDP-rhamnose + kdo-phospho-heptosyl-phospho-heptosyl-heptosyl-kdo2-lipidA <-> dTDP + inner core oligosaccharide lipid A | cytosol | - | INITIALGAPFILLING | -
rxn08618: glucosyltransferase I (LPS core synthesis) | UDP-glucose + inner core oligosaccharide lipid A <-> UDP + glucosyl-inner core oligosaccharide lipid A | cytosol | 2.4.1.- | peg.5007 | -
rxn08583: galactosyltransferase I (LPS core synthesis) | UDP-glucose + glucosyl-inner core oligosaccharide lipid A <-> UDP + galactosyl-glucosyl-inner core oligosaccharide lipid A | cytosol | 2.4.1.- | INITIALGAPFILLING | -
rxn08619: glucosyltransferase II (LPS core synthesis) | UDP-glucose + galactosyl-glucosyl-inner core oligosaccharide lipid A <-> UDP + glucosyl-galactosyl-glucosyl-inner core oligosaccharide lipid A | cytosol | 2.4.1.- | INITIALGAPFILLING | -
rxn08620: glucosyltransferase III (LPS core synthesis) | UDP-glucose + glucosyl-galactosyl-glucosyl-inner core oligosaccharide lipid A <-> UDP + glucosyl-glucosyl-galactosyl-glucosyl-inner core oligosaccharide lipid A | cytosol | 2.4.1.- | INITIALGAPFILLING | -
rxn08713: heptosyltransferase IV (LPS core synthesis) | ADP-L-glycero-D-manno-heptose + glucosyl-glucosyl-galactosyl-glucosyl-inner core oligosaccharide lipid A <-> ADP + core oligosaccharide lipid A | cytosol | 2.4.1.56 | INITIALGAPFILLING | -
rxn05683: butanoate transport in via proton symport | H+ [extracellular] + Butyrate [extracellular] <-> H+ [cytosol] + Butyrate [cytosol] | several | - | peg.2002 | -
rxn05619: molybdate transport via ABC system | H2O [cytosol] + ATP [cytosol] + Molybdate [extracellular] -> ADP [cytosol] + Phosphate [cytosol] + H+ [cytosol] + Molybdate [cytosol] | several | 3.6.3.29, 3.A.1.8.- | peg.1862 and peg.1863 and peg.1864 | -
rxn05574: glucuronate transport in via proton symport | H+ [extracellular] + Glucuronate [extracellular] <-> H+ [cytosol] + Glucuronate [cytosol] | several | 2.A.1.14.- | peg.242 | -
rxn05656: sulfoacetate transport via ABC system | H2O [cytosol] + ATP [cytosol] + Sulfoacetate [extracellular] -> ADP [cytosol] + Phosphate [cytosol] + H+ [cytosol] + Sulfoacetate [cytosol] | several | - | (peg.2599) or (peg.3442 and peg.3443 and peg.3445 and peg.3447 and peg.3448 and peg.3449) | -
rxn03239: (S)-3-Hydroxyhexadecanoyl-CoA:NAD+ oxidoreductase | NAD + (S)-3-Hydroxyhexadecanoyl-CoA <-> NADH + H+ + 3-Oxopalmitoyl-CoA | cytosol | 1.1.1.35 | peg.5185 | -
rxn05649: D-serine transport in/out via proton symport | H+ [extracellular] + D-Serine [extracellular] <-> H+ [cytosol] + D-Serine [cytosol] | several | 2.A.3.1.- | peg.790 | -
rxn05164: L-Histidine-ABC transport | H2O [cytosol] + ATP [cytosol] + L-Histidine [extracellular] -> ADP [cytosol] + Phosphate [cytosol] + H+ [cytosol] + L-Histidine [cytosol] | several | 3.6.3.21 | peg.2923 and peg.2924 and peg.2925 and peg.2926 | -
rxn05596: potassium transport out via proton antiport | H+ [extracellular] + K+ [cytosol] <-> H+ [cytosol] + K+ [extracellular] | several | 2.A.37.-.- | (peg.16) or (peg.3210) | -
rxn03246: (S)-Hydroxyoctanoyl-CoA:NAD+ oxidoreductase | NAD + (S)-Hydroxyoctanoyl-CoA <-> NADH + H+ + 3-Oxooctanoyl-CoA | cytosol | 1.1.1.35 | peg.5185 | -
rxn10114: formate dehydrogenase (quinone-8: 2 protons) | Formate [cytosol] + 3 H+ [cytosol] + Ubiquinone-8 [cytosol] -> CO2 [cytosol] + 2 H+ [extracellular] + Ubiquinol-8 [cytosol] | several | 1.2.2.1 | peg.4808 and peg.4809 and peg.5685 | -
rxn02166: 4-Nitrophenyl phosphate phosphohydrolase | H2O + 4-Nitrophenyl phosphate -> Phosphate + H+ + PNP | cytosol | 3.1.3.1 | peg.3296 | -
rxn05248: FACOAL150(anteiso) | ATP + CoA + H+ + fa4 -> PPi + AMP + fa4coa | cytosol | 6.2.1.3 | (peg.1618) or (peg.2557) or (peg.3299 and peg.3300) or (peg.3859) | -
rxn04750: (S)-3-hydroxyacyl-CoA:NAD+ oxidoreductase | NAD + (3S)-3-Hydroxyadipyl-CoA <-> NADH + H+ + 3-Oxoadipyl-CoA | cytosol | 1.1.1.35 | peg.5185 | -
rxn01459: 4-Aminobutyraldehyde:NAD+ oxidoreductase | H2O + NADP + 4-Aminobutanal <-> NADPH + 2 H+ + GABA | cytosol | 1.2.1.3 | (peg.1984) or (peg.220) or (peg.367) or (peg.4021) or (peg.4188) or (peg.5309) | -
rxn01851: 4-aminobutanal:NAD+ 1-oxidoreductase | H2O + NAD + 4-Aminobutanal <-> NADH + 2 H+ + GABA | cytosol | 1.2.1.3 | (peg.1984) or (peg.220) or (peg.367) or (peg.4021) or (peg.4188) or (peg.5309) | -
rxn05564: 4-aminobutyrate transport in via proton symport | H+ [extracellular] + GABA [extracellular] <-> H+ [cytosol] + GABA [cytosol] | several | - | BIOLOGGAPFILLING | -
rxn03242: (S)-3-Hydroxydodecanoyl-CoA:NAD+ oxidoreductase | NAD + (S)-3-Hydroxydodecanoyl-CoA <-> NADH + H+ + 3-Oxododecanoyl-CoA | cytosol | 1.1.1.35 | peg.5185 | -
rxn05539: Dipeptide transport via ABC system (cgly) | H2O [cytosol] + ATP [cytosol] + Cys-Gly [extracellular] -> ADP [cytosol] + Phosphate [cytosol] + H+ [cytosol] + Cys-Gly [cytosol] | several | 3.6.3.23, 3.A.1.5.- | (peg.1810) or (peg.4496 and peg.4497) or (peg.4500 and peg.4502 and peg.4503 and peg.4504 and peg.4505 and peg.4506) or (peg.5314) | -
rxn05249: FACOAL150(ISO) | ATP + CoA + H+ + fa3 -> PPi + AMP + fa3coa | cytosol | 6.2.1.3 | (peg.1618) or (peg.2557) or (peg.3299 and peg.3300) or (peg.3859) | -
rxn01486: trans,trans-Farnesyl-diphosphate:isopentenyl-diphosphate | Isopentenyldiphosphate + Farnesyldiphosphate -> PPi + Geranylgeranyl diphosphate | cytosol | 2.5.1.29 | peg.4042 | -
rxn05287: GGTT | Isopentenyldiphosphate + Geranylgeranyl diphosphate -> PPi + pendp | cytosol | 2.5.1.81 | peg.4042 | -
rxn03892: PPTT | Isopentenyldiphosphate + pendp -> PPi + all-trans-Hexaprenyl diphosphate | cytosol | 2.5.1.33 | peg.4042 | -
rxn03891: trans-hexaprenyltranstransferase | Isopentenyldiphosphate + all-trans-Hexaprenyl diphosphate -> PPi + all-trans-Heptaprenyl diphosphate | cytosol | 2.5.1.30 | peg.4042 | -
rxn12008 | Isopentenyldiphosphate + all-trans-Heptaprenyl diphosphate -> PPi + Farnesylfarnesylgeraniol | cytosol | 2.5.1.- | peg.4042 | -
rxn05206: Potassium uptake | K+ [extracellular] <-> K+ [cytosol] | several | 1.A.1.-.- | (peg.1409) or (peg.5019) or (peg.5118) | -
rxn05552: ethanesulfonate transport via ABC system | H2O [cytosol] + ATP [cytosol] + ethanesulfonate [extracellular] -> ADP [cytosol] + Phosphate [cytosol] + H+ [cytosol] + ethanesulfonate [cytosol] | several | - | (peg.2599) or (peg.3442 and peg.3443 and peg.3445 and peg.3447 and peg.3448 and peg.3449) | -
rxn00102: Carbonic acid hydro-lyase | H+ + H2CO3 <-> H2O + CO2 | cytosol | 4.2.1.1 | (peg.102) or (peg.2053) or (peg.4675) | -
rxn01521: 5'-nucleotidase (dUMP) | H2O + dUMP -> Phosphate + H+ + Deoxyuridine | cytosol | 3.1.3.5 | peg.3625 | -
rxn05541: Dipeptide transport via ABC system (ala-glu) | H2O [cytosol] + ATP [cytosol] + ala-L-glu-L [extracellular] -> ADP [cytosol] + Phosphate [cytosol] + H+ [cytosol] + ala-L-glu-L [cytosol] | several | 3.A.1.5.- | (peg.1810) or (peg.4496 and peg.4497) or (peg.4500 and peg.4502 and peg.4503 and peg.4504 and peg.4505 and peg.4506) or (peg.5314) | -
rxn05547: Dipeptide transport via ABC system (gly-gln) | H2O [cytosol] + ATP [cytosol] + Gly-Gln [extracellular] -> ADP [cytosol] + Phosphate [cytosol] + H+ [cytosol] + Gly-Gln [cytosol] | several | 3.6.3.23, 3.A.1.5.- | (peg.1810) or (peg.4496 and peg.4497) or (peg.4500 and peg.4502 and peg.4503 and peg.4504 and peg.4505 and peg.4506) or (peg.5314) | -
rxn05219: L-Methionine ABC transport | H2O [cytosol] + ATP [cytosol] + L-Methionine [extracellular] -> ADP [cytosol] + Phosphate [cytosol] + L-Methionine [cytosol] + H+ [cytosol] | several | 3.6.3.22 | (peg.3930) or (peg.5500 and peg.5501 and peg.5502) | -
rxn05244: Branched chain amino acid:H+ symporter (Isoleucine) | H+ [extracellular] + L-Isoleucine [extracellular] <-> H+ [cytosol] + L-Isoleucine [cytosol] | several | - | (peg.1591) or (peg.1971) | -
rxn05171: Nitrate-ABC transport | H2O [cytosol] + ATP [cytosol] + Nitrate [extracellular] -> ADP [cytosol] + Phosphate [cytosol] + H+ [cytosol] + Nitrate [cytosol] | several | 3.6.3.26, 7.3.2.e | peg.3513 | -
rxn05546: Dipeptide transport via ABC system (gly-asn) | H2O [cytosol] + ATP [cytosol] + gly-asn-L [extracellular] -> ADP [cytosol] + Phosphate [cytosol] + H+ [cytosol] + gly-asn-L [cytosol] | several | 3.A.1.5.- | (peg.1810) or (peg.4496 and peg.4497) or (peg.4500 and peg.4502 and peg.4503 and peg.4504 and peg.4505 and peg.4506) or (peg.5314) | -
rxn03244: (S)-Hydroxydecanoyl-CoA:NAD+ oxidoreductase | NAD + (S)-Hydroxydecanoyl-CoA <-> NADH + H+ + 3-Oxodecanoyl-CoA | cytosol | 1.1.1.35 | peg.5185 | -
rxn01840: Phenylacetaldehyde:NAD+ oxidoreductase | H2O + NAD + alpha-Tolualdehyde <-> NADH + H+ + PACT | cytosol | 1.2.1.5 | peg.4072 | -
rxn01843: 2-phenylacetamide amidohydrolase | H2O + H+ + 2-Phenylacetamide <-> NH3 + PACT | cytosol | 3.5.1.4 | (peg.3366) or (peg.3598) | -
rxn05251: FACOAL170(anteiso) | ATP + CoA + H+ + fa12 -> PPi + AMP + fa12coa | cytosol | 6.2.1.3 | (peg.1618) or (peg.2557) or (peg.3299 and peg.3300) or (peg.3859) | -
rxn05516: cadmium transport out via ABC system | H2O [cytosol] + ATP [cytosol] + Cd2+ [cytosol] -> ADP [cytosol] + Phosphate [cytosol] + H+ [cytosol] + Cd2+ [extracellular] | several | 3.6.3.3, 3.6.3.46, 3.A.3.-.- | (peg.3690) or (peg.3919) | -
rxn05517: cadminum transport out via antiport | H+ [extracellular] + K+ [extracellular] + Cd2+ [cytosol] <-> H+ [cytosol] + K+ [cytosol] + Cd2+ [extracellular] | several | - | peg.398 | -
rxn05527: cytosine transport in via proton symport | H+ [extracellular] + Cytosine [extracellular] <-> H+ [cytosol] + Cytosine [cytosol] | several | - | peg.439 | -
rxn08335: dihydoorotic acid dehydrogenase (quinone8) | S-Dihydroorotate + Ubiquinone-8 -> Orotate + Ubiquinol-8 | cytosol | 1.3.3.1, 1.3.5.2 | peg.3050 | -
rxn05613: L-methionine S-oxide transport via ABC system | H2O [cytosol] + ATP [cytosol] + L-Methionine S-oxide [extracellular] -> ADP [cytosol] + Phosphate [cytosol] + H+ [cytosol] + L-Methionine S-oxide [cytosol] | several | - | (peg.3930) or (peg.5500 and peg.5501 and peg.5502) | -
rxn10126: succinate dehyrdogenase | FADH2 + Ubiquinone-8 -> FAD + Ubiquinol-8 | cytosol | - | peg.1582 and peg.1583 and peg.1584 and peg.1585 | -
rxn12405: transport of (r)-3-hydroxybutanoate [extraorganism-cytosol](passive) | (R)-3-Hydroxybutanoate [extracellular] <-> (R)-3-Hydroxybutanoate [cytosol] | several | - | peg.2004 | -
rxn00992: (R)-3-Hydroxybutanoate:NAD+ oxidoreductase | NAD + (R)-3-Hydroxybutanoate <-> NADH + H+ + Acetoacetate | cytosol | 1.1.1.30 | peg.2003 | -
rxn05484: acetoacetate transport via proton symport | H+ [extracellular] + Acetoacetate [extracellular] <-> H+ [cytosol] + Acetoacetate [cytosol] | several | - | peg.2002 | -
rxn08808: Lysophospholipase L1 (2-acylglycerophosphoethanolamine, n-C18:0) (periplasm) | H2O + H+ + L-2-Lysophosphatidylethanolamine -> Glycerophosphoethanolamine + ocdca | cytosol | 3.1.1.5 | (peg.309) or (peg.3301) | -
rxn03250: (S)-Hydroxyhexanoyl-CoA hydro-lyase | (S)-Hydroxyhexanoyl-CoA <-> H2O + (2E)-Hexenoyl-CoA | cytosol | 4.2.1.17 | (peg.1241) or (peg.2767) or (peg.2841) or (peg.3014) or (peg.3426) or (peg.4330) or (peg.4977) or (peg.5185) | -
rxn10010: acyl-CoA dehydrogenase (hexanoyl-CoA) | NADH + H+ + (2E)-Hexenoyl-CoA -> NAD + Hexanoyl-CoA | cytosol | 1.3.99.3 | (peg.1632) or (peg.2815) or (peg.4435) or (peg.4976) | -
rxn00083: NADPH:NAD+ oxidoreductase (B-specific) | NAD + NADPH <-> NADH + NADP | cytosol | 1.6.1.2 | peg.2991 | -
rxn05537: Dipeptide transport via ABC system (gly-asp) | H2O [cytosol] + ATP [cytosol] + gly-asp-L [extracellular] -> ADP [cytosol] + Phosphate [cytosol] + H+ [cytosol] + gly-asp-L [cytosol] | several | 3.6.3.23 | (peg.1810) or (peg.4496 and peg.4497) or (peg.4500 and peg.4502 and peg.4503 and peg.4504 and peg.4505 and peg.4506) or (peg.5314) | -
rxn05599: cysteate transport via ABC system | H2O [cytosol] + ATP [cytosol] + L-Cysteate [extracellular] -> ADP [cytosol] + Phosphate [cytosol] + H+ [cytosol] + L-Cysteate [cytosol] | several | - | (peg.2599) or (peg.3442 and peg.3443 and peg.3445 and peg.3447 and peg.3448 and peg.3449) | -
rxn10343: Mercury (Hg+2) ABC transporter | H2O [cytosol] + ATP [cytosol] + Hg2+ [cytosol] -> ADP [cytosol] + Phosphate [cytosol] + H+ [cytosol] + Hg2+ [extracellular] | several | - | (peg.3690) or (peg.3919) | -
rxn05154: L-Arginine-ABC transport | H2O [cytosol] + ATP [cytosol] + L-Arginine [extracellular] -> ADP [cytosol] + Phosphate [cytosol] + L-Arginine [cytosol] + H+ [cytosol] | several | 3.6.3.21, 3.A.1.3.- | peg.5151 | -
rxn10131: arginine/ornithine antiporter | L-Arginine [extracellular] + Ornithine [cytosol] <-> L-Arginine [cytosol] + Ornithine [extracellular] | several | - | peg.5167 | -
rxn05512: butanesulfonate transport via ABC system | H2O [cytosol] + ATP [cytosol] + butanesulfonate [extracellular] -> ADP [cytosol] + Phosphate [cytosol] + H+ [cytosol] + butanesulfonate [cytosol] | several | - | (peg.2599) or (peg.3442 and peg.3443 and peg.3445 and peg.3447 and peg.3448 and peg.3449) | -
rxn00065: ATP pyrophosphate-lyase (cyclizing) | ATP -> PPi + cAMP | cytosol | 4.6.1.1 | peg.3733 | -
rxn01806: Nitrous-oxide:(acceptor) oxidoreductase (NO-forming) | NADH + 2 H+ + 2 NO <-> H2O + NAD + Nitrous oxide | cytosol | 1.7.99.7 | peg.524 and peg.525 | -
rxn11937: Nitrogen:(NAD) oxidoreductase (N2O-forming) | NADH + Nitrous oxide -> H2O + NAD + N2 | cytosol | 1.7.99.6 | peg.3392 | -
rxn00303: ATP:GTP 3'-pyrophosphotransferase | ATP + GTP <-> AMP + Guanosine 5'-triphosphate,3'-diphosphate | cytosol | 2.7.6.5 | peg.5335 | -
rxn05585: hexanesulfonate transport via ABC system | H2O [cytosol] + ATP [cytosol] + hexanesulfonate [extracellular] -> ADP [cytosol] + Phosphate [cytosol] + H+ [cytosol] + hexanesulfonate [cytosol] | several | - | (peg.2599) or (peg.3442 and peg.3443 and peg.3445 and peg.3447 and peg.3448 and peg.3449) | -
rxn05673: galacturonate transport in via proton symport | H+ [extracellular] + D-Galacturonate [extracellular] <-> H+ [cytosol] + D-Galacturonate [cytosol] | several | 2.A.1.14.- | peg.242 | -
rxn05602: L-lactate reversible transport via proton symport | H+ [extracellular] + L-Lactate [extracellular] <-> H+ [cytosol] + L-Lactate [cytosol] | several | - | peg.4768 | -
rxn06526: NADPH:protein-disulfide oxidoreductase | NADP + Protein dithiol <-> NADPH + H+ + Protein disulfide | cytosol | 1.8.1.8 | (peg.2478) or (peg.4842) | -
rxn03406: Undecaprenyl-diphospho-N-acetylmuramoyl-(N-acetylglucosamine)- | ATP + NH3 + Undecaprenyl-diphospho-N-acetylmuramoyl-(N-acetylglucosamine)-L-alanyl-D-glutamyl-L-lysyl-D-alanyl-D-alanine -> ADP + Phosphate + H+ + Undecaprenyl-diphospho-N-acetylmuramoyl-(N-acetylglucosamine)-L-alanyl-D-glutaminyl-L-lysyl-D-alanyl-D-alanine | cytosol | 6.3.1.2 | peg.5116 | -
rxn05542: Dipeptide transport via ABC system (ala-gly) | H2O [cytosol] + ATP [cytosol] + L-alanylglycine [extracellular] -> ADP [cytosol] + Phosphate [cytosol] + H+ [cytosol] + L-alanylglycine [cytosol] | several | 3.6.3.23, 3.A.1.5.- | (peg.1810) or (peg.4496 and peg.4497) or (peg.4500 and peg.4502 and peg.4503 and peg.4504 and peg.4505 and peg.4506) or (peg.5314) | -
rxn05620: MOPS transport via ABC system | H2O [cytosol] + ATP [cytosol] + MOPS [extracellular] -> ADP [cytosol] + Phosphate [cytosol] + H+ [cytosol] + MOPS [cytosol] | several | - | (peg.2599) or (peg.3442 and peg.3443 and peg.3445 and peg.3447 and peg.3448 and peg.3449) | -
rxn03245: (S)-Hydroxydecanoyl-CoA hydro-lyase | (S)-Hydroxydecanoyl-CoA <-> H2O + (2E)-Decenoyl-CoA | cytosol | 4.2.1.17 | (peg.1241) or (peg.2767) or (peg.2841) or (peg.3014) or (peg.3426) or (peg.4330) or (peg.4977) or (peg.5185) | -
rxn10012: acyl-CoA dehydrogenase (decanoyl-CoA) | NADH + H+ + (2E)-Decenoyl-CoA -> NAD + Decanoyl-CoA | cytosol | 1.3.99.3 | (peg.1632) or (peg.2815) or (peg.4435) or (peg.4976) | -
rxn03446: O-Phospho-4-hydroxy-L-threonine phospho-lyase (adding water) | H2O + 4-(Phosphonooxy)-threonine -> Phosphate + H+ + 4-Hydroxy-L-threonine | cytosol | 4.2.3.1 | peg.3734 | -
rxn02275: 4-Guanidinobutanamide amidohydrolase | H2O + 4-Guanidinobutanamide -> NH3 + 4-Guanidinobutanoate | cytosol | 3.5.1.4 | (peg.3366) or (peg.3598) | -
rxn00242: Guanosine-3',5'-bis(diphosphate) 3'-pyrophosphohydrolase | H2O + Guanosine 3',5'-bis(diphosphate) -> PPi + GDP | cytosol | 3.1.7.2 | peg.5335 | -
rxn10147: Cob(1)alamin transport via ABC system | H2O [cytosol] + ATP [cytosol] + Cbl [extracellular] -> ADP [cytosol] + Phosphate [cytosol] + H+ [cytosol] + Cbl [cytosol] | several | 3.6.3.33 | (peg.1272 and peg.4044) or (peg.2911 and peg.2912 and peg.4044) or (peg.4044 and peg.435) | -
rxn10113: cytochrome oxidase bo3 (ubiquinol-8: 2.5 protons) | 0.5 O2 [cytosol] + 2.5 H+ [cytosol] + Ubiquinol-8 [cytosol] -> H2O [cytosol] + 2.5 H+ [extracellular] + Ubiquinone-8 [cytosol] | several | - | (peg.1318 and peg.1319 and peg.1320 and peg.1321) or (peg.1582) or (peg.4430 and peg.4431) | -
rxn05663: L-tryptophan transport in via proton symport | L-Tryptophan [extracellular] + H+ [extracellular] <-> L-Tryptophan [cytosol] + H+ [cytosol] | several | 2.A.3.1.- | (peg.3000) or (peg.867) | -
rxn05176: Thiosulfate-ABC transport | H2O [cytosol] + ATP [cytosol] + H2S2O3 [extracellular] -> ADP [cytosol] + Phosphate [cytosol] + H+ [cytosol] + H2S2O3 [cytosol] | several | 3.6.3.25, 7.3.2.d | (peg.281) or (peg.284) | -
rxn05535: Dipeptide transport via ABC system (gly-met) | H2O [cytosol] + ATP [cytosol] + Gly-Met [extracellular] -> ADP [cytosol] + Phosphate [cytosol] + H+ [cytosol] + Gly-Met [cytosol] | several | 3.6.3.23, 3.A.1.5.- | (peg.1810) or (peg.4496 and peg.4497) or (peg.4500 and peg.4502 and peg.4503 and peg.4504 and peg.4505 and peg.4506) or (peg.5314) | -
rxn05197: Uracil ion-coupled transport | H+ [extracellular] + Uracil [extracellular] <-> H+ [cytosol] + Uracil [cytosol] | several | 2.A.40.-.- | peg.4646 | -
rxn01746: Allantoate amidinohydrolase | H2O + Allantoate <-> Urea + Ureidoglycolate | cytosol | 3.5.3.4 | peg.1516 | -
rxn05667: Urea transport via facilitate diffusion | Urea [extracellular] <-> Urea [cytosol] | several | - | (peg.1498) or (peg.3362) | -
rxn00327: Ureidoglycolate amidohydrolase (decarboxylating) | H2O + 2 H+ + Ureidoglycolate -> CO2 + 2 NH3 + Glyoxalate | cytosol | 3.5.1.116, 3.5.3.19 | peg.1515 | -
rxn05295: mRNA synthesis | 0.7706 ATP + 0.9496 GTP + 0.5853 CTP + 0.6331 UTP <-> 2.9386 PPi + mRNA | cytosol | - | peg.2626 and peg.3742 and peg.4238 and peg.4270 and peg.4743 and peg.577 and peg.771 | -
rxn00295: UDP-N-acetyl-D-glucosamine 4-epimerase | UDP-N-acetylglucosamine <-> UDP-N-acetyl-D-galactosamine | cytosol | 5.1.3.7 | peg.3146 and peg.4067 | -
rxn03249: (S)-Hydroxyhexanoyl-CoA:NAD+ oxidoreductase | NAD + (S)-Hydroxyhexanoyl-CoA <-> NADH + H+ + 3-Oxohexanoyl-CoA | cytosol | 1.1.1.35 | peg.5185 | -
rxn05543: Dipeptide transport via ABC system (ala-his) | H2O [cytosol] + ATP [cytosol] + Ala-His [extracellular] -> ADP [cytosol] + Phosphate [cytosol] + H+ [cytosol] + Ala-His [cytosol] | several | 3.6.3.23, 3.A.1.5.- | (peg.1810) or (peg.4496 and peg.4497) or (peg.4500 and peg.4502 and peg.4503 and peg.4504 and peg.4505 and peg.4506) or (peg.5314) | -
rxn03240: (S)-3-Hydroxyhexadecanoyl-CoA hydro-lyase | (S)-3-Hydroxyhexadecanoyl-CoA <-> H2O + (2E)-Hexadecenoyl-CoA | cytosol | 4.2.1.17 | (peg.1241) or (peg.2767) or (peg.2841) or (peg.3014) or (peg.3426) or (peg.4330) or (peg.4977) or (peg.5185) | -
rxn05732: acyl-CoA dehydrogenase (hexadecanoyl-CoA) | NADH + H+ + (2E)-Hexadecenoyl-CoA -> NAD + Palmitoyl-CoA | cytosol | 1.3.99.3 | (peg.1632) or (peg.2815) or (peg.4435) or (peg.4976) | -
rxn10181: NMN permease | Nicotinamide ribonucleotide [extracellular] <-> Nicotinamide ribonucleotide [cytosol] | several | - | peg.1958 | -
rxn00105: ATP:nicotinamide-nucleotide adenylyltransferase | ATP + Nicotinamide ribonucleotide <-> NAD + PPi | cytosol | 2.7.7.18 | (peg.4005) or (peg.4914) | -
rxn12849: Gly-Leu ABC transporters | H2O [cytosol] + ATP [cytosol] + Gly-Leu [extracellular] -> ADP [cytosol] + Phosphate [cytosol] + Gly-Leu [cytosol] | several | 3.A.1.5.- | (peg.1810) or (peg.4496 and peg.4497) or (peg.4500 and peg.4502 and peg.4503 and peg.4504 and peg.4505 and peg.4506) or (peg.5314) | -
rxn05152: L-Aspartate-ABC transport | H2O [cytosol] + ATP [cytosol] + L-Aspartate [extracellular] -> ADP [cytosol] + Phosphate [cytosol] + L-Aspartate [cytosol] + H+ [cytosol] | several | 3.6.3.21 | peg.1340 and peg.1341 and peg.1342 and peg.1343 | -
rxn03869: Acylamide aminohydrolase | H2O + Benzamide -> NH3 + Benzoate | cytosol | 3.5.1.4 | (peg.3366) or (peg.3598) | -
rxn00872: Butanoyl-CoA:oxygen 2-oxidoreductase | FAD + Butyryl-CoA <-> Crotonyl-CoA + FADH2 | cytosol | 1.3.3.6 | peg.2015 | -
rxn10344: Lead (Pb+2) ABC transporter | H2O [cytosol] + ATP [cytosol] + Pb [cytosol] -> ADP [cytosol] + Phosphate [cytosol] + H+ [cytosol] + Pb [extracellular] | several | - | (peg.3690) or (peg.3919) | -
rxn10474: cobalt transport in/out via permease (no H+) | Co2+ [extracellular] -> Co2+ [cytosol] | several | - | peg.5265 | -
rxn02363: 3-Hydroxyphenylacetate,NADH:oxygen oxidoreductase (3-hydroxylating) | NADH + O2 + H+ + 3-Hydroxyphenylacetate -> H2O + NAD + Homoprotocatechuate | cytosol | 1.14.13.3 | peg.4090 | -
rxn05533: Dipeptide transport via ABC system (ala-asp) | H2O [cytosol] + ATP [cytosol] + ala-L-asp-L [extracellular] -> ADP [cytosol] + Phosphate [cytosol] + H+ [cytosol] + ala-L-asp-L [cytosol] | several | 3.6.3.23, 3.A.1.5.- | (peg.1810) or (peg.4496 and peg.4497) or (peg.4500 and peg.4502 and peg.4503 and peg.4504 and peg.4505 and peg.4506) or (peg.5314) | -
rxn05063: carbamate hydro-lyase | H2O + Cyanate -> Carbamate | cytosol | 4.2.1.104 | peg.2052 | -
rxn05064: carbamate hydro-lyase | 2 H+ + Carbamate <-> CO2 + NH3 | cytosol | 4.2.1.104 | none (spontaneous) | -
rxn10116: Glucose dehydrogenase (ubiquinone-8 as acceptor) | H2O [extracellular] + D-Glucose [extracellular] + Ubiquinone-8 [cytosol] -> H+ [extracellular] + GLCN [extracellular] + Ubiquinol-8 [cytosol] | several | - | (peg.1113) or (peg.2290) | -
rxn05250: FACOAL160(ISO) | ATP + CoA + H+ + fa6 -> PPi + AMP + fa6coa | cytosol | 6.2.1.3 | (peg.1618) or (peg.2557) or (peg.3299 and peg.3300) or (peg.3859) | -
rxn03167: 2-Amino-4-hydroxy-6-(erythro-1,2,3-trihydroxypropyl) | 3 H2O + 7,8-Dihydroneopterin 3'-triphosphate -> 3 Phosphate + 3 H+ + Dihydroneopterin | cytosol | 3.1.3.1 | peg.3296 | -
rxn05494: D-alanine transport in via proton symport | H+ [extracellular] + D-Alanine [extracellular] <-> H+ [cytosol] + D-Alanine [cytosol] | several | 2.A.3.1.- | peg.790 | -
rxn00851: D-AlanineD-Alanine ligase (ADP-forming) | ATP + 2 D-Alanine -> ADP + Phosphate + H+ + Ala-Ala | cytosol | 6.3.2.4 | (peg.4200) or (peg.4410) | -
rxn03164: UDP-N-acetylmuramoyl-L-alanyl-D-glutamyl-meso-2,6- | ATP + Ala-Ala + UDP-N-acetylmuramoyl-L-alanyl-D-gamma-glutamyl-meso-2-6-diaminopimelate -> ADP + Phosphate + H+ + UDP-N-acetylmuramoyl-L-alanyl-D-glutamyl-6-carboxy-L-lysyl-D-alanyl- D-alanine | cytosol | 6.3.2.15 | peg.4416 | -
rxn05165: L-Proline-ABC transport | H2O [cytosol] + ATP [cytosol] + L-Proline [extracellular] -> ADP [cytosol] + Phosphate [cytosol] + H+ [cytosol] + L-Proline [cytosol] | several | 3.6.3.22 | (peg.30) or (peg.5373 and peg.5374 and peg.5375) | -
rxn12850: Gly-Phe ABC transporters | H2O [cytosol] + ATP [cytosol] + Gly-Phe [extracellular] -> ADP [cytosol] + Phosphate [cytosol] + Gly-Phe [cytosol] | several | 3.A.1.5.- | (peg.1810) or (peg.4496 and peg.4497) or (peg.4500 and peg.4502 and peg.4503 and peg.4504 and peg.4505 and peg.4506) or (peg.5314) | -
rxn00095: P1,P4-Bis(5'-nucleosyl)-tetraphosphate nucleotidebisphosphohydrolase | H2O + AppppA -> 2 ADP | cytosol | 3.6.1.41 | peg.591 | -
rxn02911: (S)-3-Hydroxydodecanoyl-CoA hydro-lyase | (S)-3-Hydroxydodecanoyl-CoA <-> H2O + (2E)-Dodecenoyl-CoA | cytosol | 4.2.1.17 | (peg.1241) or (peg.2767) or (peg.2841) or (peg.3014) or (peg.3426) or (peg.4330) or (peg.4977) or (peg.5185) | -
rxn10013: acyl-CoA dehydrogenase (dodecanoyl-CoA) | NADH + H+ + (2E)-Dodecenoyl-CoA -> NAD + Lauroyl-CoA | cytosol | 1.3.99.3 | (peg.1632) or (peg.2815) or (peg.4435) or (peg.4976) | -
rxn05163: Putrescine-ABC transport | H2O [cytosol] + ATP [cytosol] + Putrescine [extracellular] -> ADP [cytosol] + Phosphate [cytosol] + H+ [cytosol] + Putrescine [cytosol] | several | 3.6.3.31 | (peg.204 and peg.205 and peg.206 and peg.207 and peg.296) or (peg.204 and peg.205 and peg.206 and peg.207 and peg.301 and peg.302 and peg.303 and peg.304 and peg.305) or (peg.296 and peg.324 and peg.325 and peg.326 and peg.327) or (peg.296 and peg.3607 and peg.3608 and peg.3609 and peg.3610) or (peg.296 and peg.603 and peg.604 and peg.605 and peg.606 and peg.607) or (peg.301 and peg.302 and peg.303 and peg.304 and peg.305 and peg.324 and peg.325 and peg.326 and peg.327) or (peg.301 and peg.302 and peg.303 and peg.304 and peg.305 and peg.3607 and peg.3608 and peg.3609 and peg.3610) or (peg.301 and peg.302 and peg.303 and peg.304 and peg.305 and peg.603 and peg.604 and peg.605 and peg.606 and peg.607) | -